Inositol phosphate metabolism in Sodalis glossinidius (strain morsitans)
Subsystem of Path2Models BMID000000141253, a genome-scale metabolic model of Sodalis glossinidius (strain morsitans). It holds 4 reactions and 2 genes.
The model assigns no subsystems; reactions are grouped by the KEGG pathway of their KEGG reaction, so a group may be only a fragment of its pathway. Arrows are two-way because the pipeline did not curate directions.

1. D-glyceraldehyde-3-phosphate aldose-ketose-isomerase, EC 5.3.1.1
   glycerone phosphate ⇌ D-glyceraldehyde 3-phosphate  (intracellular)
   Genes: SG2176
   KEGG R01015

2. 1D-myo-Inositol 3-phosphate phosphohydrolase, EC 3.1.3.25
   H2O + 1D-myo-inositol 3-phosphate(2-) ⇌ myo-inositol + phosphate  (intracellular)
   Genes: SG1772
   KEGG R01187

3. 1D-myo-Inositol 4-phosphate phosphohydrolase, EC 3.1.3.25
   H2O + 1D-myo-inositol 4-phosphate(2-) ⇌ myo-inositol + phosphate  (intracellular)
   Genes: SG1772
   KEGG R01186

4. 1D-myo-Inositol 1-phosphate phosphohydrolase, EC 3.1.3.25
   H2O + 1D-myo-inositol 1-phosphate(2-) ⇌ myo-inositol + phosphate  (intracellular)
   Genes: SG1772
   KEGG R01185

Genes: SG2176, SG1772